Fatty Acid Metabolism in Nitrospira cf moscoviensis SBR1015
Subsystem of EMBL GEMs Nitrospira cf moscoviensis SBR1015, a genome-scale metabolic model of Nitrospira cf moscoviensis SBR1015. It holds 4 reactions and 1 gene.
The model file names no subsystems; reactions are grouped by the subsystem or pathway that their identifiers have in BiGG, VMH, KEGG or MetaCyc, so a group may be only a fragment of its pathway.

reaction | equation | compartment | EC | gene rule | PMID
Palmitoyl CoA desaturase  n C160CoA   n C161CoA | H+ + Nicotinamide adenine dinucleotide phosphate - reduced + O2 + Palmitoyl-CoA (n-C16:0CoA) => 2 H2O + Hexadecenoyl-CoA (n-C16:1CoA) + Nicotinamide adenine dinucleotide phosphate | cytosol | 1.14.19.1 | WP_087474115.1 | -
Stearoyl CoA desaturase  n C180CoA   n C181CoA | H+ + Nicotinamide adenine dinucleotide phosphate - reduced + O2 + Stearoyl-CoA (n-C18:0CoA) => 2 H2O + Nicotinamide adenine dinucleotide phosphate + Octadecenoyl-CoA (n-C18:1CoA) | cytosol | 1.14.19.1 | WP_087474115.1 | -
PLIPA1E160 | H2O + Phosphatidylethanolamine (dihexadecanoyl, n-C16:0) => 2-Acyl-sn-glycero-3-phosphoethanolamine (n-C16:0) + H+ + Hexadecanoate (n-C16:0) | cytosol | 3.1.1.32 | - | -
PLIPA1E180 | H2O + Phosphatidylethanolamine (dioctadecanoyl, n-C18:0) => 2-Acyl-sn-glycero-3-phosphoethanolamine (n-C18:0) + H+ + Octadecanoate (n-C18:0) | cytosol | 3.1.1.32 | - | -